One subsystem of Model Exported from COBRA Toolbox (emilpaulitz/PCM), a genome-scale metabolic model of an organism or community that the file does not name: 4 reactions and 4 genes.

- Adenosine 5-triphosphate + H+, proton + Sulfate => Diphosphate, Pyrophosphate + Adenosine 5-phosphosulfate in the chloroplast. ATP sulfurylase (EC 2.7.7.4), encoded by ATAre_6_3G31980.
- Adenosine 5-triphosphate + 3 H+, proton + Adenosine 5-phosphosulfate => Adenosine 5-diphosphate + 3'-Phosphoadenylyl sulfate in the chloroplast. ATP:adenylylsulfate 3'-phosphotransferase, encoded by ATAre_6_2G15510. Imported from aragem model, gpr from Uniprot
- Adenosine 5-triphosphate + H+, proton + Sulfate => Diphosphate, Pyrophosphate + Adenosine 5-phosphosulfate in the chloroplast. ATP sulfurylase (EC 2.7.7.4), encoded by ATAre_6_4G21870.
- Adenosine 5-triphosphate + H+, proton + Sulfate => Diphosphate, Pyrophosphate + Adenosine 5-phosphosulfate in the chloroplast. ATP sulfurylase (EC 2.7.7.4), encoded by ATAre_6_5G42560.

Subsystem: MetaCyc:sulfate activation for sulfonation